AGORA2 Helicobacter pylori NQ4110: Phenylalanine metabolism
Organism: Helicobacter pylori NQ4110
10 reactions and 12 genes.
Reactions are grouped by the subsystem they have in other AGORA2 strains.

1. 3-deoxy-D-arabino-heptulosonate 7-phosphate synthetase (DDPA), EC 4.1.2.15
   D-Erythrose 4-phosphate + H2O + Phosphoenolpyruvate -> 2-Dehydro-3-deoxy-D-arabino-heptonate 7-phosphate + phosphate  (cytoplasm)
   Genes: unknown gene and AYS32_RS01550 and unknown gene

2. 3-dehydroquinate synthase (DHQS), EC 4.2.3.4
   2-Dehydro-3-deoxy-D-arabino-heptonate 7-phosphate -> 3-Dehydroquinate + phosphate  (cytoplasm)
   Genes: AYS32_RS02280 or WP_001156338.1

3. 3-dehydroquinate dehydratase, irreversible (DHQTi), EC 4.2.1.10
   3-Dehydroquinate -> 3-Dehydroshikimate + H2O  (cytoplasm)
   Genes: AYS32_RS02870 or WP_000699284.1

4. shikimate dehydrogenase (SHK3Dr), EC 1.1.1.25
   3-Dehydroshikimate + H+ + NADPH <-> NADP+ + Shikimate  (cytoplasm)
   Genes: AYS32_RS06260 or WP_000769586.1

5. shikimate kinase (SHKK), EC 2.7.1.71
   ATP + Shikimate -> ADP + H+ + Shikimate 5-phosphate  (cytoplasm)
   Genes: 992031.3.351_1.peg

6. 3-phosphoshikimate 1-carboxyvinyltransferase (PSCVT), EC 2.5.1.19
   Phosphoenolpyruvate + Shikimate 5-phosphate <-> 5-O-(1-Carboxyvinyl)-3-phosphoshikimate + phosphate  (cytoplasm)
   Genes: 992031.3.1498_6.peg

7. chorismate synthase (CHORS), EC 4.2.3.5
   5-O-(1-Carboxyvinyl)-3-phosphoshikimate -> chorismate + phosphate  (cytoplasm)
   Genes: 992031.3.809_9.peg

8. chorismate mutase (CHORM), EC 5.4.99.5
   chorismate -> Prephenate  (cytoplasm)
   Genes: 992031.3.490_10.peg or 992031.3.816_10_21.peg

9. L-arogenate:2-oxoglutarate aminotransferase (LARGNAT), EC 2.6.1.57
   L-Arogenate + Oxaloacetate <-> L-aspartate + Prephenate  (cytoplasm)
   Genes: 992031.3.816_10_21.peg

10. Phenylalanine Transaminase (PHETA1), EC 2.6.1.1, 2.6.1.42, 2.6.1.5, 2.6.1.57, 2.6.1.58, 2.6.1.9
   2-Oxoglutarate + L-phenylalanine <-> L-glutamate + keto-phenylpyruvate  (cytoplasm)
   Genes: 992031.3.816_10_21.peg